One subsystem of AGORA2 Enterococcus faecalis B1441, a genome-scale metabolic model of Enterococcus faecalis B1441, version 2.01: 10 reactions and 8 genes.

1. aspartate kinase, irreversible
   L-aspartate + ATP → 4-Phospho-L-aspartate + ADP  (cytosol)
   Genes: 1157342.3.354.peg

2. aspartate-semialdehyde dehydrogenase, EC 1.2.1.11
   L-Aspartate 4-semialdehyde + NADP+ + phosphate ⇌ 4-Phospho-L-aspartate + H+ + NADPH  (cytosol)
   Genes: 1157342.3.1147_2.peg

3. glycine cleavage complex, EC 2.1.2.10
   S-Aminomethyldihydrolipoylprotein + 5,6,7,8-Tetrahydrofolate → Dihydrolipolprotein + 5,10-Methylenetetrahydrofolate + Ammonium  (cytosol)
   Genes: S93_RS16000 and unknown gene

4. glycine-cleavage complex, EC 1.8.1.4
   Dihydrolipolprotein + NAD+ → H+ + Lipoylprotein + NADH  (cytosol)
   Genes: (unknown gene and S93_RS16000) or (unknown gene and S93_RS16000 and unknown gene)

5. Glycine Hydroxymethyltransferase, Reversible, EC 2.1.2.1
   L-serine + 5,6,7,8-Tetrahydrofolate ⇌ Glycine + H2O + 5,10-Methylenetetrahydrofolate  (cytosol)
   Genes: 1157342.3.2356.peg

6. homoserine dehydrogenase (NADH), EC 1.1.1.3
   L-homoserine + NAD+ ⇌ L-Aspartate 4-semialdehyde + H+ + NADH  (cytosol)
   Genes: 1157342.3.2266.peg

7. homoserine dehydrogenase (NADPH), EC 1.1.1.3
   L-homoserine + NADP+ ⇌ L-Aspartate 4-semialdehyde + H+ + NADPH  (cytosol)
   Genes: 1157342.3.2266.peg

8. homoserine kinase, EC 2.7.1.39
   ATP + L-homoserine → ADP + H+ + O-phosphonato-L-homoserine(2-)  (cytosol)
   Genes: 1157342.3.2264_6.peg

9. Threonine Synthase, EC 4.2.3.1
   H2O + O-phosphonato-L-homoserine(2-) → phosphate + L-threonine  (cytosol)
   Genes: 1157342.3.2265.peg

10. serine-pyruvate aminotransferase, EC 2.6.1.51
   Pyruvate + L-serine ⇌ L-alanine + 3-hydroxypyruvate  (cytosol)
   Genes: S93_RS18495 and S93_RS18495

Genes: 1157342.3.1147_2.peg, 1157342.3.354.peg, S93_RS16000, 1157342.3.2356.peg, 1157342.3.2266.peg, 1157342.3.2264_6.peg, S93_RS18495, 1157342.3.2265.peg

Subsystem: Glycine, serine, alanine, and threonine metabolism